One subsystem of AGORA 1.03 Corynebacterium ureicelerivorans, a genome-scale metabolic model of Corynebacterium ureicelerivorans: 8 reactions and 8 genes.

1. DUTP Diphosphatase, EC 3.6.1.-, 3.6.1.23, 3.6.1.9
   dUTP + H2O -> dUMP + H+ + Diphosphate  (cytosol)
   Genes: (g.244935.CDS.2134 or g.244935.CDS.1262 or g.244935.CDS.535) or g.244935.CDS.1533

2. 5-Nucleotidase (dUMP), EC 3.1.3.5, 3.1.3.89
   dUMP + H2O -> Deoxyuridine + phosphate  (cytosol)
   Genes: g.244935.CDS.267 or g.244935.CDS.1156 or g.244935.CDS.1436

3. 5-Nucleotidase (UMP), EC 3.1.3.5
   H2O + UMP -> phosphate + Uridine  (cytosol)
   Genes: g.244935.CDS.1436 or g.244935.CDS.267 or g.244935.CDS.1156

4. 5-Nucleotidase (dCMP), EC 3.1.3.5, 3.1.3.89
   dCMP + H2O -> Deoxycytidine + phosphate  (cytosol)
   Genes: g.244935.CDS.1156 or g.244935.CDS.267 or g.244935.CDS.1436

5. Deoxycytidine Deaminase, EC 3.5.4.5
   Deoxycytidine + H2O + H+ -> Deoxyuridine + Ammonium  (cytosol)
   Genes: g.244935.CDS.854

6. 5-Nucleotidase (CMP), EC 3.1.3.5, 3.1.3.91
   CMP + H2O -> Cytidine + phosphate  (cytosol)
   Genes: g.244935.CDS.1156 or g.244935.CDS.267 or g.244935.CDS.1436

7. Cytidine Deaminase, EC 3.5.4.5
   Cytidine + H2O + H+ -> Ammonium + Uridine  (cytosol)
   Genes: g.244935.CDS.854

8. 5-Nucleotidase (dTMP), EC 3.1.3.35, 3.1.3.5, 3.1.3.89
   dTMP + H2O -> phosphate + Thymidine  (cytosol)
   Genes: g.244935.CDS.1436 or g.244935.CDS.267 or g.244935.CDS.1156

Genes: g.244935.CDS.854, g.244935.CDS.2134, g.244935.CDS.1262, g.244935.CDS.535, g.244935.CDS.1533, g.244935.CDS.267, g.244935.CDS.1156, g.244935.CDS.1436

Subsystem: Pyrimidine catabolism